AGORA2 Pseudoflavonifractor capillosus strain ATCC 29799: Tyrosine metabolism
Organism: Pseudoflavonifractor capillosus strain ATCC 29799
4 reactions and 7 genes.
Reactions are grouped by the subsystem they have in other AGORA2 strains.

1. Arogenate dehydrogenase (NAD+) (L_AROND), EC 1.3.1.43
   L-Arogenate + Nicotinamide adenine dinucleotide ⇌ Carbon dioxide + Nicotinamide adenine dinucleotide - reduced + L-tyrosine  (cytoplasm)
   Genes: 411467.6.2157_24.peg
   MetaNetX MNXR7251

2. Tyrosine Transaminase (TYRTA), EC 2.6.1.1, 2.6.1.5, 2.6.1.57, 2.6.1.9
   2-Oxoglutarate + L-tyrosine ⇌ 3-(4-hydroxyphenyl)pyruvate + L-glutamate  (cytoplasm)
   Genes: 411467.6.1572_21.peg or 411467.6.1850_20.peg or 411467.6.2746_16_21.peg or 411467.6.2746_16_21.peg or 411467.6.3556_21.peg or 411467.6.487_21.peg
   KEGG R00734; MetaNetX MNXR105000

3. prephenate dehydrogenase (PPND), EC 1.3.1.12
   Nicotinamide adenine dinucleotide + Prephenate → 3-(4-hydroxyphenyl)pyruvate + Carbon dioxide + Nicotinamide adenine dinucleotide - reduced  (cytoplasm)
   Genes: 411467.6.2157_24.peg
   MetaNetX MNXR4402

4. PrephenateNADP+ oxidoreductase(decarboxylating) (PPND2), EC 1.3.1.13
   Nicotinamide adenine dinucleotide phosphate + Prephenate → 3-(4-hydroxyphenyl)pyruvate + Carbon dioxide + Nicotinamide adenine dinucleotide phosphate - reduced  (cytoplasm)
   Genes: 411467.6.peg.2157
   MetaNetX MNXR4403

Genes: 411467.6.2157_24.peg, 411467.6.peg.2157, 411467.6.1572_21.peg, 411467.6.1850_20.peg, 411467.6.2746_16_21.peg, 411467.6.3556_21.peg, 411467.6.487_21.peg